A KEGG organism pathway
Organism: Escherichia coli K-12 MG1655 (Prokaryotes > Bacteria > Enterobacteria > Escherichia) (part 3 of 3)

Further reactions:
- L-Ornithine <=> Putrescine. L-Ornithine <=> Putrescine + CO2 (R00670, EC 4.1.1.17). Catalysed by ornithine decarboxylase: speF (b0693), speC (b2965).
- N-Methylputrescine <=> 1-Methylpyrrolinium. N-Methylputrescine + Oxygen + H+ <=> 1-Methylpyrrolinium + Hydrogen peroxide + Ammonia (R04027, EC 1.4.3.21). Catalysed by primary-amine oxidase: tynA.
- S-Adenosylmethioninamine + Putrescine <=> Spermidine. S-Adenosylmethioninamine + Putrescine <=> 5'-Methylthioadenosine + Spermidine (R01920, EC 2.5.1.16). Catalysed by spermidine synthase: speE (b0121).
- sn-Glycerol 3-phosphate <=> Glycerone phosphate. sn-Glycerol 3-phosphate + NAD+ <=> Glycerone phosphate + NADH + H+ (R00842, EC 1.1.1.94). Catalysed by glycerol-3-phosphate dehydrogenase (NAD(P)+): gpsA (b3608).
- sn-Glycerol 3-phosphate <=> Glycerone phosphate. sn-Glycerol 3-phosphate + NADP+ <=> Glycerone phosphate + NADPH + H+ (R00844, EC 1.1.1.94). Catalysed by glycerol-3-phosphate dehydrogenase (NAD(P)+): gpsA.
- sn-Glycerol 3-phosphate <=> Glycerone phosphate. sn-Glycerol 3-phosphate + FAD <=> Glycerone phosphate + FADH2 (R00848, EC 1.1.5.3). Catalysed by glycerol-3-phosphate dehydrogenase: glpA (b2241), glpD (b3426); glycerol-3-phosphate dehydrogenase subunit B: glpB (b2242); glycerol-3-phosphate dehydrogenase subunit C: glpC (b2243).
- sn-Glycerol 3-phosphate <=> 1-Acyl-sn-glycerol 3-phosphate. sn-Glycerol 3-phosphate + Acyl-CoA <=> 1-Acyl-sn-glycerol 3-phosphate + CoA (R00851, EC 2.3.1.15). Catalysed by glycerol-3-phosphate O-acyltransferase: plsB (b4041).
- sn-Glycerol 3-phosphate <=> 1-Acyl-sn-glycerol 3-phosphate. Acyl phosphate + sn-Glycerol 3-phosphate <=> 1-Acyl-sn-glycerol 3-phosphate + Orthophosphate (R12241, EC 2.3.1.275). Catalysed by acyl phosphate:glycerol-3-phosphate acyltransferase: plsY (b3059).
- D-Ribulose 5-phosphate <=> D-Xylulose 5-phosphate (R01529, EC 5.1.3.1). Catalysed by ribulose-phosphate 3-epimerase: rpe (b3386).
- 2-Polyprenyl-6-methoxyphenol <=> 2-Polyprenyl-6-methoxy-1,4-benzoquinone. 2-Polyprenyl-6-methoxyphenol + Oxygen <=> 2-Polyprenyl-6-methoxy-1,4-benzoquinone + H2O (R08773, EC 1.14.13.-). Catalysed by 2-octaprenyl-6-methoxyphenol hydroxylase: ubiH.
- 2-Polyprenyl-6-methoxy-1,4-benzoquinone <=> 2-Polyprenyl-3-methyl-6-methoxy-1,4-benzoquinone. 2-Polyprenyl-6-methoxy-1,4-benzoquinone + S-Adenosyl-L-methionine <=> 2-Polyprenyl-3-methyl-6-methoxy-1,4-benzoquinone + S-Adenosyl-L-homocysteine (R08774). Catalysed by demethylmenaquinone methyltransferase / 2-methoxy-6-polyprenyl-1,4-benzoquinol methylase: ubiE.
- 2-Polyprenyl-3-methyl-6-methoxy-1,4-benzoquinone <=> 2-Polyprenyl-3-methyl-5-hydroxy-6-methoxy-1,4-benzoquinone. 2-Polyprenyl-3-methyl-6-methoxy-1,4-benzoquinone + Reduced acceptor + Oxygen <=> 2-Polyprenyl-3-methyl-5-hydroxy-6-methoxy-1,4-benzoquinone + Acceptor + H2O (R08775, EC 1.14.13.-). Catalysed by 3-demethoxyubiquinol 3-hydroxylase: ubiF.
- D-Fructose 6-phosphate <=> D-Fructose 1,6-bisphosphate. ATP + D-Fructose 6-phosphate <=> ADP + D-Fructose 1,6-bisphosphate (R00756, EC 2.7.1.11). Catalysed by 6-phosphofructokinase 1: pfkA (b3916); 6-phosphofructokinase 2: pfkB (b1723).
- D-Fructose 1,6-bisphosphate <=> Glycerone phosphate + D-Glyceraldehyde 3-phosphate (R01068, EC 4.1.2.13). Catalysed by fructose-bisphosphate aldolase, class II: fbaA (b2925); fructose-bisphosphate aldolase, class I: fbaB (b2097).
- D-Glyceraldehyde 3-phosphate <=> Glycerone phosphate (R01015, EC 5.3.1.1). Catalysed by triosephosphate isomerase (TIM): tpiA (b3919).
- D-Glyceraldehyde 3-phosphate <=> 3-Phospho-D-glyceroyl phosphate. D-Glyceraldehyde 3-phosphate + Orthophosphate + NAD+ <=> 3-Phospho-D-glyceroyl phosphate + NADH + H+ (R01061, EC 1.2.1.12). Catalysed by glyceraldehyde 3-phosphate dehydrogenase (phosphorylating): gapA (b1779).
- D-Glyceraldehyde 3-phosphate + D-Fructose 6-phosphate <=> D-Erythrose 4-phosphate + D-Xylulose 5-phosphate. D-Fructose 6-phosphate + D-Glyceraldehyde 3-phosphate <=> D-Erythrose 4-phosphate + D-Xylulose 5-phosphate (R01067, EC 2.2.1.1). Catalysed by transketolase: tktB (b2465), tktA (b2935).
- D-Glyceraldehyde 3-phosphate + Sedoheptulose 7-phosphate <=> D-Xylulose 5-phosphate + D-Ribose 5-phosphate. Sedoheptulose 7-phosphate + D-Glyceraldehyde 3-phosphate <=> D-Ribose 5-phosphate + D-Xylulose 5-phosphate (R01641, EC 2.2.1.1). Catalysed by transketolase: tktB, tktA.
- D-Ribose 5-phosphate <=> 5-Phospho-alpha-D-ribose 1-diphosphate. ATP + D-Ribose 5-phosphate <=> AMP + 5-Phospho-alpha-D-ribose 1-diphosphate (R01049, EC 2.7.6.1). Catalysed by ribose-phosphate pyrophosphokinase: prs (b1207).
- D-Ribose 5-phosphate <=> D-Ribulose 5-phosphate (R01056, EC 5.3.1.6). Catalysed by ribose 5-phosphate isomerase A: rpiA (b2914); ribose 5-phosphate isomerase B: rpiB (b4090).
- D-Glyceraldehyde 3-phosphate + Sedoheptulose 7-phosphate <=> D-Erythrose 4-phosphate + D-Fructose 6-phosphate. Sedoheptulose 7-phosphate + D-Glyceraldehyde 3-phosphate <=> D-Erythrose 4-phosphate + D-Fructose 6-phosphate (R08575, EC 2.2.1.2). Catalysed by transaldolase: talB (b0008), talA (b2464).
- D-Fructose 6-phosphate <=> D-Fructose 1,6-bisphosphate. D-Fructose 1,6-bisphosphate + H2O <=> D-Fructose 6-phosphate + Orthophosphate (R00762, EC 3.1.3.11). Catalysed by fructose-1,6-bisphosphatase II: yggF (b2930), glpX (b3925); fructose-1,6-bisphosphatase I: fbp (b4232).
- 2-Oxoadipate <=> Glutaryl-CoA. 2-Oxoadipate + CoA + NAD+ <=> Glutaryl-CoA + CO2 + NADH + H+ (R01933, EC 1.2.1.-). Catalysed by dihydrolipoyl dehydrogenase: lpd; 2-oxoglutarate dehydrogenase E2 component (dihydrolipoamide succinyltransferase): sucB.
- Indole <=> L-Tryptophan. L-Serine + Indole <=> L-Tryptophan + H2O (R00674, EC 4.2.1.20). Catalysed by tryptophan synthase alpha chain: trpA; tryptophan synthase beta chain: trpB.
- S-Adenosyl-L-methionine <=> S-Adenosylmethioninamine. S-Adenosyl-L-methionine + H+ <=> S-Adenosylmethioninamine + CO2 (R00178, EC 4.1.1.50). Catalysed by S-adenosylmethionine decarboxylase: speD (b0120).
- Shikimate <=> 3-Dehydroshikimate. Shikimate + NAD+ <=> 3-Dehydroshikimate + NADH + H+ (R06847, EC 1.1.1.282). Catalysed by quinate/shikimate dehydrogenase: ydiB.
- L-Arginine <=> Agmatine. L-Arginine <=> Agmatine + CO2 (R00566, EC 4.1.1.19). Catalysed by arginine decarboxylase: adiA (b4117); arginine decarboxylase: speA (b2938).
- Agmatine <=> Putrescine. Agmatine + H2O <=> Putrescine + Urea (R01157, EC 3.5.3.11). Catalysed by agmatinase: speB (b2937).
- Prephenate <=> 3-(4-Hydroxyphenyl)pyruvate. Prephenate + NAD+ <=> 3-(4-Hydroxyphenyl)pyruvate + CO2 + NADH + H+ (R01728, EC 1.3.1.12). Catalysed by chorismate mutase / prephenate dehydrogenase: tyrA.
- Isocitrate <=> Oxalosuccinate. Isocitrate + NADP+ <=> Oxalosuccinate + NADPH + H+ (R01899, EC 1.1.1.42). Catalysed by isocitrate dehydrogenase: icd (b1136).
- Oxalosuccinate <=> 2-Oxoglutarate. Oxalosuccinate <=> 2-Oxoglutarate + CO2 (R00268, EC 1.1.1.42). Catalysed by isocitrate dehydrogenase: icd.
- (S)-Malate <=> Oxaloacetate. (S)-Malate + Quinone <=> Oxaloacetate + Hydroquinone (R00361, EC 1.1.5.4). Catalysed by malate dehydrogenase (quinone): mqo (b2210).
- (S)-Malate <=> Fumarate. (S)-Malate <=> Fumarate + H2O (R01082, EC 4.2.1.2). Catalysed by fumarate hydratase D: fumD (b1675); fumarate hydratase, class I: fumA (b1612), fumB (b4122); fumarate hydratase, class II: fumC (b1611); fumarate hydratase E: fumE (b2929).
- D-Glucose 1-phosphate <=> alpha-D-Glucose 6-phosphate (R00959, EC 5.4.2.2). Catalysed by phosphoglucomutase: pgm (b0688).
- alpha-D-Glucose 6-phosphate <=> beta-D-Glucose 6-phosphate (R02739, EC 5.1.3.15, 5.3.1.9). Catalysed by glucose-6-phosphate 1-epimerase: yeaD (b1780); glucose-6-phosphate isomerase: pgi (b4025).
- beta-D-Glucose 6-phosphate <=> D-Glucono-1,5-lactone 6-phosphate. beta-D-Glucose 6-phosphate + NADP+ <=> D-Glucono-1,5-lactone 6-phosphate + NADPH + H+ (R02736, EC 1.1.1.363, 1.1.1.49). Catalysed by glucose-6-phosphate 1-dehydrogenase: zwf (b1852).
- D-Glucono-1,5-lactone 6-phosphate <=> 6-Phospho-D-gluconate. D-Glucono-1,5-lactone 6-phosphate + H2O <=> 6-Phospho-D-gluconate (R02035, EC 3.1.1.31). Catalysed by 6-phosphogluconolactonase: pgl (b0767).
- 6-Phospho-D-gluconate <=> D-Ribulose 5-phosphate. 6-Phospho-D-gluconate + NADP+ <=> D-Ribulose 5-phosphate + CO2 + NADPH + H+ (R01528, EC 1.1.1.44). Catalysed by 6-phosphogluconate dehydrogenase: gnd (b2029).
- 6-Phospho-D-gluconate <=> D-Ribulose 5-phosphate. 6-Phospho-D-gluconate + NAD+ <=> D-Ribulose 5-phosphate + CO2 + NADH + H+ (R10221, EC 1.1.1.343). Catalysed by 6-phosphogluconate dehydrogenase: gnd.
- beta-D-Glucose 6-phosphate <=> D-Glucono-1,5-lactone 6-phosphate. beta-D-Glucose 6-phosphate + NAD+ <=> D-Glucono-1,5-lactone 6-phosphate + NADH + H+ (R10907, EC 1.1.1.363). Catalysed by glucose-6-phosphate 1-dehydrogenase: zwf.
- alpha-D-Glucose 6-phosphate <=> beta-D-Fructose 6-phosphate (R02740, EC 5.3.1.9). Catalysed by glucose-6-phosphate isomerase: pgi.
- alpha-D-Glucose 6-phosphate <=> D-Fructose 6-phosphate (R13199, EC 5.3.1.9). Catalysed by glucose-6-phosphate isomerase: pgi.
- D-Glucose 1-phosphate <=> D-Glucose 6-phosphate (R08639, EC 5.4.2.2). Catalysed by phosphoglucomutase: pgm.
- D-Glucose 6-phosphate <=> D-Glucose. ATP + D-Glucose <=> ADP + D-Glucose 6-phosphate (R00299, EC 2.7.1.2). Catalysed by glucokinase: glk (b2388).
- D-Gluconic acid <=> 6-Phospho-D-gluconate. ATP + D-Gluconic acid <=> ADP + 6-Phospho-D-gluconate (R01737, EC 2.7.1.12). Catalysed by gluconokinase: gntK (b3437), idnK (b4268).
- D-Glucose <=> D-Glucono-1,5-lactone. D-Glucose + Ubiquinone <=> D-Glucono-1,5-lactone + Ubiquinol (R06620, EC 1.1.5.2). Catalysed by quinoprotein glucose dehydrogenase: gcd (b0124).
- D-Glucose 6-phosphate <=> D-Fructose 6-phosphate (R00771, EC 5.3.1.9). Catalysed by glucose-6-phosphate isomerase: pgi.
- 1D-myo-Inositol 3-phosphate <=> myo-Inositol. 1D-myo-Inositol 3-phosphate + H2O <=> myo-Inositol + Orthophosphate (R01187, EC 3.1.3.25). Catalysed by myo-inositol-1(or 4)-monophosphatase: suhB (b2533).
- Starch <=> D-Glucose 1-phosphate. Starch + Orthophosphate <=> Amylose + D-Glucose 1-phosphate (R02111, EC 2.4.1.1). Catalysed by glycogen phosphorylase: malP (b3417), glgP (b3428); 4-alpha-glucanotransferase: malQ (b3416).
- Starch <=> Maltose + Dextrin. Starch <=> Dextrin + Maltose (R02112, EC 3.2.1.1). Catalysed by alpha-amylase: amyA (b1927), malS (b3571).
- Maltodextrin <=> Maltose. Maltodextrin + H2O <=> Maltose (R11262, EC 3.2.1.1). Catalysed by alpha-amylase: amyA, malS.
- alpha,alpha-Trehalose <=> D-Glucose. alpha,alpha-Trehalose + H2O <=> 2 D-Glucose (R00010, EC 3.2.1.28). Catalysed by alpha,alpha-trehalase: treA (b1197), treF (b3519).
- L-Homoserine <=> O-Succinyl-L-homoserine. Succinyl-CoA + L-Homoserine <=> CoA + O-Succinyl-L-homoserine (R01777, EC 2.3.1.46). Catalysed by homoserine O-succinyltransferase/O-acetyltransferase: metA (b4013).
- O-Succinyl-L-homoserine <=> Succinate + L-Cystathionine. O-Succinyl-L-homoserine + L-Cysteine <=> L-Cystathionine + Succinate (R03260, EC 2.5.1.48). Catalysed by cystathionine gamma-synthase: metB (b3939).
- Succinate <=> Succinyl-CoA. ATP + Succinate + CoA <=> ADP + Orthophosphate + Succinyl-CoA (R00405, EC 6.2.1.5). Catalysed by succinyl-CoA synthetase alpha subunit: sucD (b0729); succinyl-CoA synthetase beta subunit: sucC (b0728).
- Succinate <=> Fumarate. Quinone + Succinate <=> Hydroquinone + Fumarate (R02164, EC 1.3.5.1). Catalysed by succinate dehydrogenase flavoprotein subunit: sdhA (b0723); succinate dehydrogenase iron-sulfur subunit: sdhB (b0724); succinate dehydrogenase cytochrome b subunit: sdhC (b0721); succinate dehydrogenase membrane anchor subunit: sdhD (b0722); succinate dehydrogenase flavoprotein subunit: frdA (b4154); succinate dehydrogenase iron-sulfur subunit: frdB (b4153); succinate dehydrogenase subunit C: frdC (b4152); succinate dehydrogenase subunit D: frdD (b4151).
- L-Threonine <=> Glycine. L-Threonine <=> Glycine + Acetaldehyde (R00751, EC 4.1.2.48). Catalysed by threonine aldolase: ltaE (b0870).
- L-Threonine <=> 2-Oxobutanoate. L-Threonine <=> 2-Oxobutanoate + Ammonia (R00996, EC 4.3.1.19). Catalysed by threonine dehydratase: tdcB, ilvA.
- Fe-coproporphyrin III <=> Coproporphyrin III. Fe-coproporphyrin III + 2 H+ <=> Coproporphyrin III + Fe2+ (R11329, EC 4.99.1.9). Catalysed by protoporphyrin/coproporphyrin ferrochelatase: hemH.
- Aminofructose 6-phosphate <=> Iminoerythrose 4-phosphate. Aminofructose 6-phosphate + D-Ribose 5-phosphate <=> Iminoerythrose 4-phosphate + Sedoheptulose 7-phosphate (R06590, EC 2.2.1.1). Catalysed by transketolase: tktB, tktA.
- Cadaverine <=> 5-Aminopentanal. Cadaverine + H2O + Oxygen <=> 5-Aminopentanal + Ammonia + Hydrogen peroxide (R06740, EC 1.4.3.21). Catalysed by primary-amine oxidase: tynA.
- AMP <=> ADP. ATP + AMP <=> 2 ADP (R00127, EC 2.7.4.3). Catalysed by adenylate kinase: adk (b0474).
- IMP <=> 1-(5'-Phosphoribosyl)-5-formamido-4-imidazolecarboxamide. IMP + H2O <=> 1-(5'-Phosphoribosyl)-5-formamido-4-imidazolecarboxamide (R01127, EC 3.5.4.10). Catalysed by phosphoribosylaminoimidazolecarboxamide formyltransferase / IMP cyclohydrolase: purH (b4006).
- IMP <=> Xanthosine 5'-phosphate. IMP + NAD+ + H2O <=> Xanthosine 5'-phosphate + NADH + H+ (R01130, EC 1.1.1.205). Catalysed by IMP dehydrogenase: guaB (b2508).
- Xanthosine 5'-phosphate <=> Xanthine. Xanthosine 5'-phosphate + Diphosphate <=> Xanthine + 5-Phospho-alpha-D-ribose 1-diphosphate (R02142, EC 2.4.2.22, 2.4.2.8). Catalysed by hypoxanthine phosphoribosyltransferase: hpt (b0125); xanthine phosphoribosyltransferase: gpt (b0238).
- Xanthosine 5'-phosphate <=> Xanthosine. Xanthosine 5'-phosphate + H2O <=> Xanthosine + Orthophosphate (R02719, EC 3.1.3.5). Catalysed by 5'-nucleotidase: umpH (b0675); 5'/3'-nucleotidase: umpG (b2744); 5'-nucleotidase / UDP-sugar diphosphatase: ushA (b0480).
- Xanthosine <=> Xanthine. Xanthosine + Orthophosphate <=> Xanthine + alpha-D-Ribose 1-phosphate (R02297, EC 2.4.2.1). Catalysed by purine-nucleoside phosphorylase: xapA (b2407); purine-nucleoside phosphorylase: deoD (b4384); purine/pyrimidine-nucleoside phosphorylase: ppnP (b0391).
- L-Asparagine <=> L-Aspartate. ATP + L-Aspartate + Ammonia <=> AMP + Diphosphate + L-Asparagine (R00483, EC 6.3.1.1). Catalysed by aspartate--ammonia ligase: asnA (b3744).
- L-Asparagine <=> L-Aspartate. L-Asparagine + H2O <=> L-Aspartate + Ammonia (R00485, EC 3.5.1.1). Catalysed by L-asparaginase: ansA (b1767), ansB (b2957); L-asparaginase / beta-aspartyl-peptidase: iaaA (b0828).
- Sulfate <=> Adenylyl sulfate. ATP + Sulfate <=> Diphosphate + Adenylyl sulfate (R00529, EC 2.7.7.4). Catalysed by sulfate adenylyltransferase subunit 1: cysN (b2751); sulfate adenylyltransferase subunit 2: cysD (b2752).
- L-Asparagine <=> L-Aspartate. ATP + L-Aspartate + L-Glutamine + H2O <=> AMP + Diphosphate + L-Asparagine + L-Glutamate (R00578, EC 6.3.5.4). Catalysed by asparagine synthase (glutamine-hydrolysing): asnB (b0674).
- N-Acetylornithine <=> L-Ornithine. N-Acetylornithine + H2O <=> Acetate + L-Ornithine (R00669, EC 3.5.1.16). Catalysed by acetylornithine deacetylase: argE (b3957).
- Ethanol <=> Acetaldehyde. Ethanol + NADP+ <=> Acetaldehyde + NADPH + H+ (R00746, EC 1.1.1.2). Catalysed by alcohol/geraniol dehydrogenase (NADP+): ahr (b4269); alcohol dehydrogenase (NADP+): yahK (b0325).
- Ethanol <=> Acetaldehyde. Ethanol + NAD+ <=> Acetaldehyde + NADH + H+ (R00754, EC 1.1.1.1). Catalysed by S-(hydroxymethyl)glutathione dehydrogenase / alcohol dehydrogenase: frmA (b0356); alcohol dehydrogenase: eutG (b2453); acetaldehyde dehydrogenase / alcohol dehydrogenase: adhE (b1241); alcohol dehydrogenase, propanol-preferring: adhP (b1478); alcohol dehydrogenase: yiaY (b3589).
- 5-Phosphoribosylamine <=> 5-Phospho-alpha-D-ribose 1-diphosphate. 5-Phosphoribosylamine + Diphosphate + L-Glutamate <=> L-Glutamine + 5-Phospho-alpha-D-ribose 1-diphosphate + H2O (R01072, EC 2.4.2.14). Catalysed by amidophosphoribosyltransferase: purF (b2312).
- L-Leucine <=> 4-Methyl-2-oxopentanoate. L-Leucine + 2-Oxoglutarate <=> 4-Methyl-2-oxopentanoate + L-Glutamate (R01090, EC 2.6.1.42). Catalysed by branched-chain amino acid aminotransferase: ilvE.
- Phenyllactate <=> Phenylpyruvate. Phenyllactate + NAD+ <=> Phenylpyruvate + NADH + H+ (R01370, EC 1.1.1.237). Catalysed by hydroxycarboxylate dehydrogenase B: hcxB (b0801).
- Phenyllactate <=> Phenylpyruvate. Phenyllactate + NADP+ <=> Phenylpyruvate + NADPH + H+ (R01371, EC 1.1.1.237). Catalysed by hydroxycarboxylate dehydrogenase B: hcxB.
- alpha-D-Glucose <=> beta-D-Glucose (R01602, EC 5.1.3.3). Catalysed by aldose 1-epimerase: galM (b0756), yihR (b3879).
- beta-D-Glucose <=> beta-D-Glucose 6-phosphate. ATP + beta-D-Glucose <=> ADP + beta-D-Glucose 6-phosphate (R01600, EC 2.7.1.2). Catalysed by glucokinase: glk.
- Apo-[acyl-carrier protein] <=> Acyl-carrier protein. CoA + Apo-[acyl-carrier protein] <=> Adenosine 3',5'-bisphosphate + Acyl-carrier protein (R01625, EC 2.7.8.7). Catalysed by holo-[acyl-carrier protein] synthase: acpS (b2563); enterobactin synthetase component D / holo-[acyl-carrier protein] synthase: entD.
- alpha-D-Glucose <=> alpha-D-Glucose 6-phosphate. ATP + alpha-D-Glucose <=> ADP + alpha-D-Glucose 6-phosphate (R01786, EC 2.7.1.2). Catalysed by glucokinase: glk.
- (S)-3-Hydroxybutanoyl-CoA <=> Acetoacetyl-CoA. (S)-3-Hydroxybutanoyl-CoA + NAD+ <=> Acetoacetyl-CoA + NADH + H+ (R01975, EC 1.1.1.35). Catalysed by 3-hydroxyacyl-CoA dehydrogenase / enoyl-CoA hydratase / 3-hydroxybutyryl-CoA epimerase: fadJ (b2341); 3-hydroxyacyl-CoA dehydrogenase / enoyl-CoA hydratase / 3-hydroxybutyryl-CoA epimerase / enoyl-CoA isomerase: fadB (b3846).
- N-Acetylornithine <=> N-Acetyl-L-glutamate 5-semialdehyde. N-Acetylornithine + 2-Oxoglutarate <=> N-Acetyl-L-glutamate 5-semialdehyde + L-Glutamate (R02283, EC 2.6.1.11). Catalysed by acetylornithine/N-succinyldiaminopimelate aminotransferase: argD (b3359).
- Bilirubin beta-diglucuronide <=> D-Urobilinogen. Bilirubin beta-diglucuronide + 2 H2O + 3 Reduced acceptor <=> D-Urobilinogen + 2 D-Glucuronate + 3 Acceptor (R04979, EC 3.2.1.31). Catalysed by beta-glucuronidase: uidA (b1617).
- Prunasin <=> Mandelonitrile. Prunasin + H2O <=> Mandelonitrile + D-Glucose (R02558, EC 3.2.1.21). Catalysed by beta-glucosidase: bglX.
- Prunasin <=> Amygdalin. Prunasin + D-Glucose <=> Amygdalin + H2O (R02985, EC 3.2.1.21). Catalysed by beta-glucosidase: bglX.
- (S)-3-Hydroxybutanoyl-CoA <=> Crotonoyl-CoA. (S)-3-Hydroxybutanoyl-CoA <=> Crotonoyl-CoA + H2O (R03026, EC 4.2.1.17). Catalysed by enoyl-CoA hydratase: paaF (b1393); 3-hydroxyacyl-CoA dehydrogenase / enoyl-CoA hydratase / 3-hydroxybutyryl-CoA epimerase: fadJ; 3-hydroxyacyl-CoA dehydrogenase / enoyl-CoA hydratase / 3-hydroxybutyryl-CoA epimerase / enoyl-CoA isomerase: fadB.
- (R)-3-(4-Hydroxyphenyl)lactate <=> 3-(4-Hydroxyphenyl)pyruvate. (R)-3-(4-Hydroxyphenyl)lactate + NAD+ <=> 3-(4-Hydroxyphenyl)pyruvate + NADH + H+ (R03337, EC 1.1.1.237). Catalysed by hydroxycarboxylate dehydrogenase B: hcxB.
- (R)-3-(4-Hydroxyphenyl)lactate <=> 3-(4-Hydroxyphenyl)pyruvate. (R)-3-(4-Hydroxyphenyl)lactate + NADP+ <=> 3-(4-Hydroxyphenyl)pyruvate + NADPH + H+ (R03339, EC 1.1.1.237). Catalysed by hydroxycarboxylate dehydrogenase B: hcxB.
- 5-Phosphoribosylamine <=> 5'-Phosphoribosylglycinamide. ATP + 5-Phosphoribosylamine + Glycine <=> ADP + Orthophosphate + 5'-Phosphoribosylglycinamide (R04144, EC 6.3.4.13). Catalysed by phosphoribosylamine---glycine ligase: purD (b4005).
- 5'-Phosphoribosylglycinamide <=> 5'-Phosphoribosyl-N-formylglycinamide. 10-Formyltetrahydrofolate + 5'-Phosphoribosylglycinamide <=> Tetrahydrofolate + 5'-Phosphoribosyl-N-formylglycinamide (R04325, EC 2.1.2.2). Catalysed by phosphoribosylglycinamide formyltransferase 1: purN (b2500).
- 5'-Phosphoribosyl-N-formylglycinamide <=> 2-(Formamido)-N1-(5'-phosphoribosyl)acetamidine. ATP + 5'-Phosphoribosyl-N-formylglycinamide + L-Glutamine + H2O <=> ADP + Orthophosphate + 2-(Formamido)-N1-(5'-phosphoribosyl)acetamidine + L-Glutamate (R04463, EC 6.3.5.3). Catalysed by phosphoribosylformylglycinamidine synthase: purL (b2557).
- 2-(Formamido)-N1-(5'-phosphoribosyl)acetamidine <=> Aminoimidazole ribotide. ATP + 2-(Formamido)-N1-(5'-phosphoribosyl)acetamidine <=> ADP + Orthophosphate + Aminoimidazole ribotide (R04208, EC 6.3.3.1). Catalysed by phosphoribosylformylglycinamidine cyclo-ligase: purM (b2499).
- Aminoimidazole ribotide <=> 5-Carboxyamino-1-(5-phospho-D-ribosyl)imidazole. ATP + Aminoimidazole ribotide + HCO3- <=> ADP + Orthophosphate + 5-Carboxyamino-1-(5-phospho-D-ribosyl)imidazole (R07404, EC 6.3.4.18). Catalysed by 5-(carboxyamino)imidazole ribonucleotide synthase: purK (b0522).
- 5-Carboxyamino-1-(5-phospho-D-ribosyl)imidazole <=> 1-(5-Phospho-D-ribosyl)-5-amino-4-imidazolecarboxylate (R07405, EC 5.4.99.18). Catalysed by 5-(carboxyamino)imidazole ribonucleotide mutase: purE (b0523).
- 1-(5-Phospho-D-ribosyl)-5-amino-4-imidazolecarboxylate <=> 1-(5'-Phosphoribosyl)-5-amino-4-(N-succinocarboxamide)-imidazole. ATP + 1-(5-Phospho-D-ribosyl)-5-amino-4-imidazolecarboxylate + L-Aspartate <=> ADP + Orthophosphate + 1-(5'-Phosphoribosyl)-5-amino-4-(N-succinocarboxamide)-imidazole (R04591, EC 6.3.2.6). Catalysed by phosphoribosylaminoimidazole-succinocarboxamide synthase: purC (b2476).
- 1-(5'-Phosphoribosyl)-5-amino-4-(N-succinocarboxamide)-imidazole <=> 1-(5'-Phosphoribosyl)-5-amino-4-imidazolecarboxamide. 1-(5'-Phosphoribosyl)-5-amino-4-(N-succinocarboxamide)-imidazole <=> Fumarate + 1-(5'-Phosphoribosyl)-5-amino-4-imidazolecarboxamide (R04559, EC 4.3.2.2). Catalysed by adenylosuccinate lyase: purB (b1131).
- 1-(5'-Phosphoribosyl)-5-amino-4-imidazolecarboxamide <=> 1-(5'-Phosphoribosyl)-5-formamido-4-imidazolecarboxamide. 10-Formyltetrahydrofolate + 1-(5'-Phosphoribosyl)-5-amino-4-imidazolecarboxamide <=> Tetrahydrofolate + 1-(5'-Phosphoribosyl)-5-formamido-4-imidazolecarboxamide (R04560, EC 2.1.2.3). Catalysed by phosphoribosylaminoimidazolecarboxamide formyltransferase / IMP cyclohydrolase: purH.
- 5'-Phosphoribosylglycinamide <=> 5'-Phosphoribosyl-N-formylglycinamide. Formate + ATP + 5'-Phosphoribosylglycinamide <=> ADP + Orthophosphate + 5'-Phosphoribosyl-N-formylglycinamide (R06974, EC 6.3.1.21). Catalysed by phosphoribosylglycinamide formyltransferase 2: purT (b1849).
- (2S,3S)-3-Hydroxy-2-methylbutanoyl-CoA <=> 2-Methylacetoacetyl-CoA. (2S,3S)-3-Hydroxy-2-methylbutanoyl-CoA + NAD+ <=> 2-Methylacetoacetyl-CoA + NADH + H+ (R04203, EC 1.1.1.35). Catalysed by 3-hydroxyacyl-CoA dehydrogenase / enoyl-CoA hydratase / 3-hydroxybutyryl-CoA epimerase: fadJ; 3-hydroxyacyl-CoA dehydrogenase / enoyl-CoA hydratase / 3-hydroxybutyryl-CoA epimerase / enoyl-CoA isomerase: fadB.
- (2S,3S)-3-Hydroxy-2-methylbutanoyl-CoA <=> 2-Methylbut-2-enoyl-CoA. (2S,3S)-3-Hydroxy-2-methylbutanoyl-CoA <=> 2-Methylbut-2-enoyl-CoA + H2O (R04204, EC 4.2.1.17). Catalysed by enoyl-CoA hydratase: paaF; 3-hydroxyacyl-CoA dehydrogenase / enoyl-CoA hydratase / 3-hydroxybutyryl-CoA epimerase: fadJ; 3-hydroxyacyl-CoA dehydrogenase / enoyl-CoA hydratase / 3-hydroxybutyryl-CoA epimerase / enoyl-CoA isomerase: fadB.
- 2-Octaprenyl-6-methoxy-1,4-benzoquinone <=> 2-Octaprenyl-3-methyl-6-methoxy-1,4-benzoquinone. 2-Octaprenyl-6-methoxy-1,4-benzoquinone + S-Adenosyl-L-methionine <=> 2-Octaprenyl-3-methyl-6-methoxy-1,4-benzoquinone + S-Adenosyl-L-homocysteine (R04990). Catalysed by demethylmenaquinone methyltransferase / 2-methoxy-6-polyprenyl-1,4-benzoquinol methylase: ubiE.
- 2-Octaprenyl-3-methyl-5-hydroxy-6-methoxy-1,4-benzoquinone <=> Ubiquinone-8. 2-Octaprenyl-3-methyl-5-hydroxy-6-methoxy-1,4-benzoquinone + S-Adenosyl-L-methionine <=> Ubiquinone-8 + S-Adenosyl-L-homocysteine (R05614, EC 2.1.1.64). Catalysed by 2-polyprenyl-6-hydroxyphenyl methylase / 3-demethylubiquinone-9 3-methyltransferase: ubiG.
- Links Sinigrin and Sinigrin-6-phosphate. Sinigrin + Protein N(pi)-phospho-L-histidine <=> Sinigrin-6-phosphate + Protein histidine (R13791, EC 2.7.1.-). Catalysed by beta-glucoside PTS system EIICBA component: bglF (b3722).
- UDP-glucose <=> D-Glucose 1-phosphate. UTP + D-Glucose 1-phosphate <=> Diphosphate + UDP-glucose (R00289, EC 2.7.7.9). Catalysed by UTP--glucose-1-phosphate uridylyltransferase: galU (b1236), galF (b2042).
- D-Fructose <=> D-Fructose 6-phosphate. ATP + D-Fructose <=> ADP + D-Fructose 6-phosphate (R00760, EC 2.7.1.4). Catalysed by fructokinase: mak (b0394).
- Sucrose <=> D-Fructose. Sucrose + H2O <=> D-Fructose + D-Glucose (R00801, EC 3.2.1.20). Catalysed by alpha-glucosidase: malZ (b0403).
- UDP-glucose <=> alpha,alpha'-Trehalose 6-phosphate. UDP-glucose + alpha-D-Glucose 6-phosphate <=> UDP + alpha,alpha'-Trehalose 6-phosphate (R02737, EC 2.4.1.15). Catalysed by trehalose 6-phosphate synthase: otsA (b1896).
- alpha,alpha'-Trehalose 6-phosphate <=> alpha,alpha-Trehalose. alpha,alpha'-Trehalose 6-phosphate + H2O <=> alpha,alpha-Trehalose + Orthophosphate (R02778, EC 3.1.3.12). Catalysed by trehalose 6-phosphate phosphatase: otsB (b1897).
- Enzyme N6-(dihydrolipoyl)lysine + NAD+ <=> Enzyme N6-(lipoyl)lysine + NADH + H+ (R07618, EC 1.8.1.4). Catalysed by dihydrolipoyl dehydrogenase: lpd.
- Sinigrin-6-phosphate + H2O <=> Allyl isothiocyanate + Sulfate + D-Glucose 6-phosphate (R13792, EC 3.2.1.86). Catalysed by 6-phospho-beta-glucosidase: ascB (b2716), bglA (b2901), bglB (b3721).

Other genes on the map:
- glpE (b3425): thiosulfate sulfurtransferase GlpE [K02439; EC 2.8.1.1]
- plsX (b1090): putative phosphate acyltransferase [K03621; EC 2.3.1.274]
- ubiT (b3157): anaerobic ubiquinone biosynthesis accessory factor UbiT [K24843]

Name of this pathway: Biosynthesis of secondary metabolites - Escherichia coli K-12 MG1655
KEGG pathway eco01110

Modules complete in this genome:
- Valine/isoleucine biosynthesis, pyruvate => valine / 2-oxobutanoate => isoleucine (M00019)
- Cysteine biosynthesis, serine => cysteine (M00021)
- Shikimate pathway, phosphoenolpyruvate + erythrose-4P => chorismate (M00022)
- Tryptophan biosynthesis, chorismate => tryptophan (M00023)
- Phenylalanine biosynthesis, chorismate => phenylpyruvate => phenylalanine (M00024)
- Riboflavin biosynthesis, plants and bacteria, GTP => riboflavin/FMN/FAD (M00125)
- C10-C20 isoprenoid biosynthesis, bacteria (M00364)
- Histidine biosynthesis, PRPP => histidine (M00026)
- Glyoxylate cycle (M00012)
- Menaquinone biosynthesis, chorismate (+ polyprenyl-PP) => menaquinol (M00116)
- Ubiquinone biosynthesis, prokaryotes, chorismate (+ polyprenyl-PP) => ubiquinol (M00117)
- Pantothenate biosynthesis, valine/L-aspartate => pantothenate (M00119)
- Threonine biosynthesis, aspartate => homoserine => threonine (M00018)
- Heme biosynthesis, plants and bacteria, glutamate => heme (M00121)
- C5 isoprenoid biosynthesis, non-mevalonate pathway (M00096)
- Leucine biosynthesis, 2-oxoisovalerate => 2-oxoisocaproate (M00432)
- Siroheme biosynthesis, glutamyl-tRNA => siroheme (M00846)
- dTDP-L-Rha biosynthesis, Glc-1P => dTDP-L-Rha (M00793)
- Ubiquinone biosynthesis, O2-independent, prokaryotes, chorismate (+ polyprenyl-PP) => ubiquinol (M00989)

Related pathways:
- Glycolysis / Gluconeogenesis; Citrate cycle (TCA cycle); Pentose phosphate pathway; Ascorbate and aldarate metabolism; Mycolic acid biosynthesis; Ubiquinone and other terpenoid-quinone biosynthesis; Arginine biosynthesis; Purine metabolism; Alanine, aspartate and glutamate metabolism; Glycine, serine and threonine metabolism; Monobactam biosynthesis; Cysteine and methionine metabolism; Valine, leucine and isoleucine degradation; Valine, leucine and isoleucine biosynthesis; Lysine biosynthesis; Carbapenem biosynthesis; Histidine metabolism; Tryptophan metabolism; Phenylalanine, tyrosine and tryptophan biosynthesis; Novobiocin biosynthesis; Phosphonate and phosphinate metabolism; Cyanoamino acid metabolism; Starch and sucrose metabolism; Streptomycin biosynthesis; Polyketide sugar unit biosynthesis; Acarbose and validamycin biosynthesis; Glycerolipid metabolism; Glycerophospholipid metabolism; alpha-Linolenic acid metabolism; Glyoxylate and dicarboxylate metabolism; Butanoate metabolism; Riboflavin metabolism; Pantothenate and CoA biosynthesis; Porphyrin metabolism; Terpenoid backbone biosynthesis; Biosynthesis of various plant secondary metabolites; Biosynthesis of siderophore group nonribosomal peptides
